# Tryptophan metabolism - Sporosarcina sp. Te-1
KEGG pathway spoo00380
Organism: Sporosarcina sp. Te-1 (Prokaryotes > Bacteria > Bacilli > Sporosarcina)
Projected from a reference pathway through KEGG orthologs, so not all of it need apply to this organism.
Class: Metabolism > Amino acid metabolism

## Tryptophan metabolism, tryptophan => kynurenine => 2-aminomuconate (module M00038, partly present)
1) L-Tryptophan => L-Formylkynurenine. L-Tryptophan + Oxygen <=> L-Formylkynurenine (R00678, EC 1.13.11.11). Catalysed by tryptophan 2,3-dioxygenase: kynA (J3U78_14105).
2) L-Formylkynurenine => L-Kynurenine. L-Formylkynurenine + H2O <=> Formate + L-Kynurenine (R01959, EC 3.5.1.9). Catalysed by arylformamidase: kynB (J3U78_14110).
3) L-Kynurenine => 3-Hydroxy-L-kynurenine. Reaction R01960. No gene is listed for this step.
4) 3-Hydroxy-L-kynurenine => 3-Hydroxyanthranilate. 3-Hydroxy-L-kynurenine + H2O <=> 3-Hydroxyanthranilate + L-Alanine (R02668, EC 3.7.1.3). Catalysed by kynureninase: kynU (J3U78_11220), kynU (J3U78_14115).
5) 3-Hydroxyanthranilate => 2-Amino-3-carboxymuconate semialdehyde. 3-Hydroxyanthranilate + Oxygen <=> 2-Amino-3-carboxymuconate semialdehyde (R02665, EC 1.13.11.6). Catalysed by 3-hydroxyanthranilate 3,4-dioxygenase: J3U78_11205.
6) 2-Amino-3-carboxymuconate semialdehyde => 2-Aminomuconate semialdehyde. 2-Amino-3-carboxymuconate semialdehyde <=> 2-Aminomuconate semialdehyde + CO2 (R04323, EC 4.1.1.45). Catalysed by aminocarboxymuconate-semialdehyde decarboxylase: J3U78_11200.
7) 2-Aminomuconate semialdehyde => 2-Aminomuconate. 2-Aminomuconate semialdehyde + NAD+ + H2O <=> 2-Aminomuconate + H+ + NADH (R03889, EC 1.2.1.32). Catalysed by aminomuconate-semialdehyde/2-hydroxymuconate-6-semialdehyde dehydrogenase: J3U78_11190.

## Further reactions
  3-Hydroxyanthranilate => Cinnavalininate. 2 3-Hydroxyanthranilate + 4 Oxygen <=> Cinnavalininate + 2 Superoxide + 2 Hydrogen peroxide + 2 H+ (R02670, EC 1.11.1.6). Catalysed by catalase: J3U78_01000, J3U78_02630, J3U78_07560, J3U78_10730, J3U78_21590.
  (Indol-3-yl)acetamide => Indole-3-acetate. (Indol-3-yl)acetamide + H2O <=> Indole-3-acetate + Ammonia (R03096, EC 3.5.1.4). Catalysed by amidase: J3U78_09300, J3U78_10910.
  L-Formylkynurenine => Formylanthranilate. L-Formylkynurenine + H2O <=> Formylanthranilate + L-Alanine (R03936, EC 3.7.1.3). Catalysed by kynureninase: kynU.
  Formylanthranilate => Anthranilate. Formylanthranilate + H2O <=> Formate + Anthranilate (R00988, EC 3.5.1.9). Catalysed by arylformamidase: kynB.
  L-Kynurenine => Anthranilate. L-Kynurenine + H2O <=> Anthranilate + L-Alanine (R00987, EC 3.7.1.3). Catalysed by kynureninase: kynU.
  2-Oxoadipate => Glutaryl-CoA. 2-Oxoadipate + CoA + NAD+ <=> Glutaryl-CoA + CO2 + NADH + H+ (R01933, EC 1.2.1.-). Catalysed by dihydrolipoyl dehydrogenase: lpdA (J3U78_02485), lpdA (J3U78_06500); 2-oxoglutarate dehydrogenase E2 component (dihydrolipoamide succinyltransferase): odhB (J3U78_04040).
  Acetoacetyl-CoA => Acetyl-CoA. 2 Acetyl-CoA <=> CoA + Acetoacetyl-CoA (R00238, EC 2.3.1.9). Catalysed by acetyl-CoA C-acetyltransferase: J3U78_05290, J3U78_18555, J3U78_20535.
  5-Hydroxy-N-formylkynurenine => 5-Hydroxykynurenine. 5-Hydroxy-N-formylkynurenine + H2O <=> 5-Hydroxykynurenine + Formate (R04911, EC 3.5.1.9). Catalysed by arylformamidase: kynB.
